De Novo Triacylglycerol Biosynthesis TG(18:2(9Z,12Z)/24:1(15Z)/18:3(9Z,12Z,15Z)) (SMP0024283, PW025158)

Organism: Homo sapiens
Category: Metabolite Pathway / Metabolic

Description:
A triglyceride (TG, triacylglycerol, TAG, or triacylglyceride) is an ester derived from glycerol and three fatty acids. Triglycerides are the main constituents of body fat in humans and other animals, as well as vegetable fat. They are also present in the blood to enable the bidirectional transference of adipose fat and blood glucose from the liver, and are a major component of human skin oils. (Wikipedia) De novo biosynthesis of triglycerides is also known as the phosphatidic acid pathway, and it is mainly associated with the liver and adipose tissue. All membrane-localized enzymes are coloured dark green in the image. First, dihydroxyacetone phosphate (or glycerone phosphate) from glycolysis is used by the cytosolic enzyme glycerol-3-phosphate dehydrogenase [NAD(+)] to synthesize sn-glycerol 3-phosphate. Second, the mitochondrial outer membrane enzyme glycerol-3-phosphate acyltransferase esterifies an acyl-group to the sn-1 position of sn-glycerol 3-phosphate to form 1-acyl-sn-glycerol 3-phosphate (lysophosphatidic acid or LPA). The next three steps are localized to the endoplasmic reticulum membrane. The enzyme 1-acyl-sn-glycerol-3-phosphate acyltransferase converts LPA into phosphatidic acid (1,2-diacyl-sn-glycerol 3-phosphate) by esterifying an acyl-group to the sn-2 position of the glycerol backbone. Next, magnesium-dependent phosphatidate phosphatase catalyzes the conversion of phosphatidic acid into diacylglycerol. Last, the enzyme diacylglycerol O-acyltransferase synthesizes triacylglycerol from diacylglycerol and a fatty acyl-CoA.

Reactions and transport:
1. NADH + Dihydroxyacetone phosphate + Hydrogen Ion => NAD + Glycerol 3-phosphate; enzyme: Glycerol-3-phosphate dehydrogenase [NAD(+)], cytoplasmic (GPD1)
2. Linoleoyl-CoA + Glycerol 3-phosphate => Coenzyme A + LPA(18:2(9Z,12Z)/0:0); enzyme: Glycerol-3-phosphate acyltransferase 1, mitochondrial (GPAM)
3. Nervonoyl-CoA + LPA(18:2(9Z,12Z)/0:0) => Coenzyme A + PA(18:2(9Z,12Z)/24:1(15Z)); enzyme: 1-acyl-sn-glycerol-3-phosphate acyltransferase alpha (AGPAT1)
4. Water + PA(18:2(9Z,12Z)/24:1(15Z)) => DG(18:2(9Z,12Z)/24:1(15Z)/0:0) + Phosphate; enzyme: Phosphatidate phosphatase LPIN1 (LPIN1)
5. alpha-Linolenoyl-CoA + DG(18:2(9Z,12Z)/24:1(15Z)/0:0) => Coenzyme A + TG(18:2(9Z,12Z)/24:1(15Z)/18:3(9Z,12Z,15Z)); enzyme: Diacylglycerol O-acyltransferase 1 (DGAT1)

Linked pathways:
Glycolysis via Dihydroxyacetone phosphate

Proteins:
Glycerol-3-phosphate acyltransferase 1, mitochondrial (GPAM, Q9HCL2); Glycerol-3-phosphate dehydrogenase [NAD(+)], cytoplasmic (GPD1, P21695); 1-acyl-sn-glycerol-3-phosphate acyltransferase alpha (AGPAT1, Q99943); Diacylglycerol O-acyltransferase 1 (DGAT1, O75907); Phosphatidate phosphatase LPIN1 (LPIN1, Q14693)

Metabolites:
Coenzyme A; DG(18:2(9Z,12Z)/24:1(15Z)/0:0); Dihydroxyacetone phosphate; Glycerol 3-phosphate; Hydrogen Ion; LPA(18:2(9Z,12Z)/0:0); Linoleoyl-CoA; NAD; NADH; Nervonoyl-CoA; PA(18:2(9Z,12Z)/24:1(15Z)); Phosphate; TG(18:2(9Z,12Z)/24:1(15Z)/18:3(9Z,12Z,15Z)); Water; alpha-Linolenoyl-CoA

References:
PMID 18238778, PMID 21873652, PMID 16214399, PMID 8944226, PMID 24549054, PMID 7772607, PMID 14702039, PMID 17974005